Male whole body metabolic reconstruction, Harvetta. (Digital-Metabolic-Twin-Centre/gpuGEM): Transport, lysosomal (part 24 of 28)
Organism: Homo sapiens
864 reactions and 25 genes.

674. "V-Type ATPase, H+ Transporting, Lysosomal" (Bcells_ATPasel), EC 3.6.3.14
   H2O [cytosol] + ATP [cytosol] → ADP [cytosol] + Phosphate [cytosol] + Hydrogen Ion [compartment l]
   Genes: ((ATP6V0A4 and ATP6V0B and ATP6V0C and ATP6V0E1 and ATP6V0D2) or (ATP6V0A4 and ATP6V0B and ATP6V0C and ATP6V0E1 and ATP6V0D1) or (ATP6V0B and ATP6V0C and ATP6V0E1 and ATP6V0A1 and ATP6V0D2) or (ATP6V0B and ATP6V0C and ATP6V0E1 and ATP6V0A1 and ATP6V0D1) or (ATP6V0B and ATP6V0C and ATP6V0E1 and ATP6V0A4 and ATP6V0D2) or (ATP6V0B and ATP6V0C and ATP6V0E1 and TCIRG1 and ATP6V0D1) or (ATP6V0B and ATP6V0C and ATP6V0E1 and ATP6V0D2 and ATP6V0A4) or (ATP6V0B and ATP6V0C and ATP6V0E1 and ATP6V0D1 and ATP6V0A2) or (ATP6V0B and ATP6V0C and ATP6V0E1 and TCIRG1 and ATP6V0D2) or (ATP6V0B and ATP6V0C and ATP6V0E1 and ATP6V0A4 and ATP6V0D1) or (ATP6V0B and ATP6V0C and ATP6V0E1 and ATP6V0D2 and ATP6V0A2) or (ATP6V0B and ATP6V0C and ATP6V0E1 and ATP6V0D1 and ATP6V0A4) or (ATP6V0B and ATP6V0C and ATP6V0E1 and TCIRG1 and ATP6V0D2) or (ATP6V0B and ATP6V0C and ATP6V0E1 and TCIRG1 and ATP6V0D1)) and ((ATP6V1D and ATP6V1F and ATP6V1E1 and ATP6V1C2 and ATP6V1A and ATP6V1H and ATP6V1G1 and ATP6V1B2) or (ATP6V1D and ATP6V1F and ATP6V1G3 and ATP6V1C2 and ATP6V1B1 and ATP6V1E2 and ATP6V1H and ATP6V1A) or (ATP6V1D and ATP6V1H and ATP6V1F and ATP6V1G2 and ATP6V1E2 and ATP6V1A and ATP6V1B2 and ATP6V1C1) or (ATP6V1D and ATP6V1F and ATP6V1C2 and ATP6V1G2 and ATP6V1A and ATP6V1E2 and ATP6V1H and ATP6V1B2) or (ATP6V1D and ATP6V1F and ATP6V1G2 and ATP6V1H and ATP6V1E1 and ATP6V1C1 and ATP6V1A and ATP6V1B2) or (ATP6V1D and ATP6V1H and ATP6V1F and ATP6V1G2 and ATP6V1E1 and ATP6V1A and ATP6V1C1 and ATP6V1B2) or (ATP6V1D and ATP6V1H and ATP6V1F and ATP6V1G3 and ATP6V1E1 and ATP6V1B1 and ATP6V1A and ATP6V1C1) or (ATP6V1D and ATP6V1F and ATP6V1C2 and ATP6V1E2 and ATP6V1G3 and ATP6V1H and ATP6V1A and ATP6V1B2) or (ATP6V1D and ATP6V1F and ATP6V1G3 and ATP6V1E1 and ATP6V1B1 and ATP6V1A and ATP6V1H and ATP6V1C1) or (ATP6V1D and ATP6V1F and ATP6V1H and ATP6V1E1 and ATP6V1C2 and ATP6V1G2 and ATP6V1B1 and ATP6V1A) or (ATP6V1D and ATP6V1F and ATP6V1G2 and ATP6V1C1 and ATP6V1A and ATP6V1E2 and ATP6V1H and ATP6V1B2) or (ATP6V1D and ATP6V1H and ATP6V1F and ATP6V1A and ATP6V1E2 and ATP6V1G1 and ATP6V1C1 and ATP6V1B2) or (ATP6V1D and ATP6V1H and ATP6V1F and ATP6V1G2 and ATP6V1C2 and ATP6V1B1 and ATP6V1E2 and ATP6V1A) or (ATP6V1D and ATP6V1F and ATP6V1G2 and ATP6V1B1 and ATP6V1E1 and ATP6V1C1 and ATP6V1A and ATP6V1H) or (ATP6V1D and ATP6V1F and ATP6V1E2 and ATP6V1G3 and ATP6V1H and ATP6V1A and ATP6V1B2 and ATP6V1C1) or (ATP6V1D and ATP6V1H and ATP6V1F and ATP6V1G2 and ATP6V1E2 and ATP6V1C1 and ATP6V1A and ATP6V1B2) or (ATP6V1D and ATP6V1F and ATP6V1H and ATP6V1E1 and ATP6V1B1 and ATP6V1A and ATP6V1G3 and ATP6V1C1) or (ATP6V1D and ATP6V1H and ATP6V1F and ATP6V1G2 and ATP6V1E1 and ATP6V1C1 and ATP6V1B1 and ATP6V1A) or (ATP6V1D and ATP6V1F and ATP6V1E1 and ATP6V1A and ATP6V1H and ATP6V1G3 and ATP6V1C1 and ATP6V1B2) or (ATP6V1D and ATP6V1H and ATP6V1F and ATP6V1G2 and ATP6V1B1 and ATP6V1E2 and ATP6V1C1 and ATP6V1A) or (ATP6V1D and ATP6V1F and ATP6V1G2 and ATP6V1E2 and ATP6V1H and ATP6V1A and ATP6V1B2 and ATP6V1C1) or (ATP6V1D and ATP6V1H and ATP6V1F and ATP6V1B1 and ATP6V1A and ATP6V1E2 and ATP6V1G1 and ATP6V1C1) or (ATP6V1D and ATP6V1H and ATP6V1F and ATP6V1G2 and ATP6V1B1 and ATP6V1E2 and ATP6V1C1 and ATP6V1A) or (ATP6V1D and ATP6V1F and ATP6V1G3 and ATP6V1C2 and ATP6V1B1 and ATP6V1A and ATP6V1E2 and ATP6V1H) or (ATP6V1D and ATP6V1F and ATP6V1C2 and ATP6V1B1 and ATP6V1E2 and ATP6V1G3 and ATP6V1H and ATP6V1A) or (ATP6V1D and ATP6V1F and ATP6V1G2 and ATP6V1B1 and ATP6V1H and ATP6V1E1 and ATP6V1A and ATP6V1C1) or (ATP6V1D and ATP6V1H and ATP6V1F and ATP6V1G3 and ATP6V1E1 and ATP6V1C1 and ATP6V1A and ATP6V1B2) or (ATP6V1D and ATP6V1H and ATP6V1F and ATP6V1G3 and ATP6V1E2 and ATP6V1A and ATP6V1B2 and ATP6V1C1) or (ATP6V1D and ATP6V1F and ATP6V1G3 and ATP6V1E1 and ATP6V1A and ATP6V1H and ATP6V1C1 and ATP6V1B2) or (ATP6V1D and ATP6V1H and ATP6V1F and ATP6V1B1 and ATP6V1E2 and ATP6V1G3 and ATP6V1C1 and ATP6V1A) or (ATP6V1D and ATP6V1F and ATP6V1E2 and ATP6V1G3 and ATP6V1H and ATP6V1C1 and ATP6V1A and ATP6V1B2) or (ATP6V1D and ATP6V1F and ATP6V1C2 and ATP6V1G2 and ATP6V1B1 and ATP6V1E2 and ATP6V1H and ATP6V1A) or (ATP6V1D and ATP6V1H and ATP6V1F and ATP6V1G3 and ATP6V1E1 and ATP6V1C2 and ATP6V1A and ATP6V1B2) or (ATP6V1D and ATP6V1H and ATP6V1F and ATP6V1C2 and ATP6V1A and ATP6V1E2 and ATP6V1G1 and ATP6V1B2) or (ATP6V1D and ATP6V1F and ATP6V1C1 and ATP6V1G2 and ATP6V1A and ATP6V1E2 and ATP6V1H and ATP6V1B2) or (ATP6V1D and ATP6V1F and ATP6V1G3 and ATP6V1B1 and ATP6V1E2 and ATP6V1H and ATP6V1C1 and ATP6V1A) or (ATP6V1D and ATP6V1H and ATP6V1F and ATP6V1E1 and ATP6V1G2 and ATP6V1B1 and ATP6V1A and ATP6V1C1) or (ATP6V1D and ATP6V1F and ATP6V1H and ATP6V1G3 and ATP6V1E1 and ATP6V1C2 and ATP6V1A and ATP6V1B2) or (ATP6V1D and ATP6V1H and ATP6V1F and ATP6V1E1 and ATP6V1C1 and ATP6V1A and ATP6V1G3 and ATP6V1B2) or (ATP6V1D and ATP6V1H and ATP6V1F and ATP6V1G2 and ATP6V1E2 and ATP6V1C1 and ATP6V1A and ATP6V1B2) or (ATP6V1D and ATP6V1F and ATP6V1G2 and ATP6V1H and ATP6V1E1 and ATP6V1A and ATP6V1B2 and ATP6V1C1) or (ATP6V1D and ATP6V1F and ATP6V1G2 and ATP6V1E1 and ATP6V1C1 and ATP6V1A and ATP6V1H and ATP6V1B2) or (ATP6V1D and ATP6V1F and ATP6V1G2 and ATP6V1E2 and ATP6V1H and ATP6V1A and ATP6V1B2 and ATP6V1C1) or (ATP6V1D and ATP6V1F and ATP6V1G3 and ATP6V1E1 and ATP6V1C1 and ATP6V1A and ATP6V1H and ATP6V1B2) or (ATP6V1D and ATP6V1F and ATP6V1G3 and ATP6V1E2 and ATP6V1H and ATP6V1C1 and ATP6V1A and ATP6V1B2) or (ATP6V1D and ATP6V1F and ATP6V1E1 and ATP6V1C1 and ATP6V1A and ATP6V1H and ATP6V1G1 and ATP6V1B2) or (ATP6V1D and ATP6V1F and ATP6V1G2 and ATP6V1B1 and ATP6V1H and ATP6V1E1 and ATP6V1C1 and ATP6V1A) or (ATP6V1D and ATP6V1F and ATP6V1E1 and ATP6V1C2 and ATP6V1A and ATP6V1H and ATP6V1G3 and ATP6V1B2) or (ATP6V1D and ATP6V1H and ATP6V1F and ATP6V1E1 and ATP6V1C2 and ATP6V1A and ATP6V1G1 and ATP6V1B2) or (ATP6V1D and ATP6V1F and ATP6V1G3 and ATP6V1B1 and ATP6V1E2 and ATP6V1H and ATP6V1A and ATP6V1C1) or (ATP6V1D and ATP6V1F and ATP6V1H and ATP6V1G3 and ATP6V1E1 and ATP6V1B1 and ATP6V1A and ATP6V1C1) or (ATP6V1D and ATP6V1F and ATP6V1H and ATP6V1E1 and ATP6V1A and ATP6V1G3 and ATP6V1C1 and ATP6V1B2) or (ATP6V1D and ATP6V1F and ATP6V1A and ATP6V1E2 and ATP6V1H and ATP6V1G1 and ATP6V1C1 and ATP6V1B2) or (ATP6V1D and ATP6V1F and ATP6V1G2 and ATP6V1B1 and ATP6V1E2 and ATP6V1H and ATP6V1C1 and ATP6V1A) or (ATP6V1D and ATP6V1F and ATP6V1H and ATP6V1G3 and ATP6V1E1 and ATP6V1C1 and ATP6V1B1 and ATP6V1A) or (ATP6V1D and ATP6V1H and ATP6V1F and ATP6V1E1 and ATP6V1C2 and ATP6V1G2 and ATP6V1A and ATP6V1B2) or (ATP6V1D and ATP6V1F and ATP6V1G2 and ATP6V1B1 and ATP6V1H and ATP6V1E1 and ATP6V1A and ATP6V1C1) or (ATP6V1D and ATP6V1F and ATP6V1C2 and ATP6V1A and ATP6V1E2 and ATP6V1H and ATP6V1G1 and ATP6V1B2) or (ATP6V1D and ATP6V1H and ATP6V1F and ATP6V1E1 and ATP6V1C1 and ATP6V1A and ATP6V1G1 and ATP6V1B2) or (ATP6V1D and ATP6V1H and ATP6V1F and ATP6V1B1 and ATP6V1G3 and ATP6V1E1 and ATP6V1C1 and ATP6V1A) or (ATP6V1D and ATP6V1H and ATP6V1F and ATP6V1C1 and ATP6V1B1 and ATP6V1A and ATP6V1E2 and ATP6V1G1) or (ATP6V1D and ATP6V1F and ATP6V1E1 and ATP6V1C2 and ATP6V1B1 and ATP6V1A and ATP6V1H and ATP6V1G3) or (ATP6V1D and ATP6V1H and ATP6V1F and ATP6V1G2 and ATP6V1B1 and ATP6V1E2 and ATP6V1A and ATP6V1C1) or (ATP6V1D and ATP6V1H and ATP6V1F and ATP6V1C2 and ATP6V1B1 and ATP6V1A and ATP6V1E2 and ATP6V1G1) or (ATP6V1D and ATP6V1F and ATP6V1H and ATP6V1E1 and ATP6V1C2 and ATP6V1A and ATP6V1G3 and ATP6V1B2) or (ATP6V1D and ATP6V1F and ATP6V1C2 and ATP6V1A and ATP6V1E2 and ATP6V1H and ATP6V1G3 and ATP6V1B2) or (ATP6V1D and ATP6V1F and ATP6V1G2 and ATP6V1H and ATP6V1E1 and ATP6V1A and ATP6V1B2 and ATP6V1C1) or (ATP6V1D and ATP6V1F and ATP6V1G2 and ATP6V1H and ATP6V1E1 and ATP6V1C2 and ATP6V1A and ATP6V1B2) or (ATP6V1D and ATP6V1F and ATP6V1G3 and ATP6V1C2 and ATP6V1A and ATP6V1E2 and ATP6V1H and ATP6V1B2) or (ATP6V1D and ATP6V1F and ATP6V1E1 and ATP6V1C1 and ATP6V1A and ATP6V1H and ATP6V1G3 and ATP6V1B2) or (ATP6V1D and ATP6V1H and ATP6V1F and ATP6V1G3 and ATP6V1B1 and ATP6V1E2 and ATP6V1C1 and ATP6V1A) or (ATP6V1D and ATP6V1F and ATP6V1H and ATP6V1C2 and ATP6V1B1 and ATP6V1A and ATP6V1E2 and ATP6V1G1) or (ATP6V1D and ATP6V1H and ATP6V1F and ATP6V1E2 and ATP6V1G3 and ATP6V1A and ATP6V1B2 and ATP6V1C1) or (ATP6V1D and ATP6V1H and ATP6V1F and ATP6V1C2 and ATP6V1E2 and ATP6V1G3 and ATP6V1A and ATP6V1B2) or (ATP6V1D and ATP6V1F and ATP6V1B1 and ATP6V1G1 and ATP6V1H and ATP6V1E1 and ATP6V1C1 and ATP6V1A) or (ATP6V1D and ATP6V1H and ATP6V1F and ATP6V1E1 and ATP6V1C1 and ATP6V1B1 and ATP6V1A and ATP6V1G1) or (ATP6V1D and ATP6V1F and ATP6V1G2 and ATP6V1B1 and ATP6V1A and ATP6V1E2 and ATP6V1H and ATP6V1C1) or (ATP6V1D and ATP6V1F and ATP6V1H and ATP6V1G3 and ATP6V1E1 and ATP6V1C2 and ATP6V1B1 and ATP6V1A) or (ATP6V1D and ATP6V1F and ATP6V1B1 and ATP6V1G1 and ATP6V1H and ATP6V1E1 and ATP6V1A and ATP6V1C1) or (ATP6V1D and ATP6V1F and ATP6V1G1 and ATP6V1H and ATP6V1E1 and ATP6V1A and ATP6V1B2 and ATP6V1C1) or (ATP6V1D and ATP6V1F and ATP6V1E1 and ATP6V1C2 and ATP6V1B1 and ATP6V1A and ATP6V1H and ATP6V1G1) or (ATP6V1D and ATP6V1H and ATP6V1F and ATP6V1G2 and ATP6V1C2 and ATP6V1E2 and ATP6V1A and ATP6V1B2) or (ATP6V1D and ATP6V1F and ATP6V1E1 and ATP6V1C2 and ATP6V1G2 and ATP6V1B1 and ATP6V1A and ATP6V1H) or (ATP6V1D and ATP6V1F and ATP6V1B1 and ATP6V1E2 and ATP6V1G3 and ATP6V1H and ATP6V1A and ATP6V1C1) or (ATP6V1D and ATP6V1F and ATP6V1B1 and ATP6V1G3 and ATP6V1E1 and ATP6V1C1 and ATP6V1A and ATP6V1H) or (ATP6V1D and ATP6V1H and ATP6V1F and ATP6V1G3 and ATP6V1C2 and ATP6V1B1 and ATP6V1E2 and ATP6V1A) or (ATP6V1D and ATP6V1H and ATP6V1F and ATP6V1E1 and ATP6V1B1 and ATP6V1A and ATP6V1G3 and ATP6V1C1) or (ATP6V1D and ATP6V1H and ATP6V1F and ATP6V1G3 and ATP6V1E2 and ATP6V1C1 and ATP6V1A and ATP6V1B2) or (ATP6V1D and ATP6V1F and ATP6V1E1 and ATP6V1B1 and ATP6V1A and ATP6V1H and ATP6V1G1 and ATP6V1C1) or (ATP6V1D and ATP6V1F and ATP6V1G2 and ATP6V1C2 and ATP6V1B1 and ATP6V1E2 and ATP6V1H and ATP6V1A) or (ATP6V1D and ATP6V1F and ATP6V1H and ATP6V1E1 and ATP6V1C1 and ATP6V1A and ATP6V1G3 and ATP6V1B2) or (ATP6V1D and ATP6V1F and ATP6V1C2 and ATP6V1G2 and ATP6V1E2 and ATP6V1H and ATP6V1A and ATP6V1B2) or (ATP6V1D and ATP6V1F and ATP6V1G2 and ATP6V1B1 and ATP6V1E2 and ATP6V1H and ATP6V1A and ATP6V1C1) or (ATP6V1D and ATP6V1H and ATP6V1F and ATP6V1E1 and ATP6V1A and ATP6V1G1 and ATP6V1C1 and ATP6V1B2) or (ATP6V1D and ATP6V1F and ATP6V1G2 and ATP6V1B1 and ATP6V1A and ATP6V1E2 and ATP6V1H and ATP6V1C1) or (ATP6V1D and ATP6V1F and ATP6V1G2 and ATP6V1B1 and ATP6V1H and ATP6V1E1 and ATP6V1C1 and ATP6V1A) or (ATP6V1D and ATP6V1H and ATP6V1F and ATP6V1G2 and ATP6V1E1 and ATP6V1C1 and ATP6V1A and ATP6V1B2) or (ATP6V1D and ATP6V1F and ATP6V1G2 and ATP6V1H and ATP6V1E1 and ATP6V1C1 and ATP6V1A and ATP6V1B2) or (ATP6V1D and ATP6V1F and ATP6V1G3 and ATP6V1C1 and ATP6V1A and ATP6V1E2 and ATP6V1H and ATP6V1B2) or (ATP6V1D and ATP6V1H and ATP6V1F and ATP6V1G3 and ATP6V1E1 and ATP6V1A and ATP6V1C1 and ATP6V1B2) or (ATP6V1D and ATP6V1F and ATP6V1G2 and ATP6V1C2 and ATP6V1A and ATP6V1E2 and ATP6V1H and ATP6V1B2) or (ATP6V1D and ATP6V1F and ATP6V1G3 and ATP6V1E2 and ATP6V1H and ATP6V1A and ATP6V1B2 and ATP6V1C1) or (ATP6V1D and ATP6V1F and ATP6V1G2 and ATP6V1E1 and ATP6V1A and ATP6V1H and ATP6V1B2 and ATP6V1C1) or (ATP6V1D and ATP6V1F and ATP6V1G2 and ATP6V1B1 and ATP6V1E1 and ATP6V1A and ATP6V1H and ATP6V1C1) or (ATP6V1D and ATP6V1F and ATP6V1H and ATP6V1C2 and ATP6V1A and ATP6V1E2 and ATP6V1G1 and ATP6V1B2) or (ATP6V1D and ATP6V1F and ATP6V1G3 and ATP6V1C1 and ATP6V1B1 and ATP6V1A and ATP6V1E2 and ATP6V1H) or (ATP6V1D and ATP6V1H and ATP6V1F and ATP6V1G2 and ATP6V1B1 and ATP6V1E2 and ATP6V1A and ATP6V1C1) or (ATP6V1D and ATP6V1F and ATP6V1G3 and ATP6V1A and ATP6V1E2 and ATP6V1H and ATP6V1C1 and ATP6V1B2) or (ATP6V1D and ATP6V1F and ATP6V1G3 and ATP6V1E1 and ATP6V1C1 and ATP6V1B1 and ATP6V1A and ATP6V1H) or (ATP6V1D and ATP6V1H and ATP6V1F and ATP6V1G3 and ATP6V1E1 and ATP6V1C2 and ATP6V1B1 and ATP6V1A) or (ATP6V1D and ATP6V1F and ATP6V1H and ATP6V1G3 and ATP6V1E1 and ATP6V1A and ATP6V1C1 and ATP6V1B2) or (ATP6V1D and ATP6V1H and ATP6V1F and ATP6V1G2 and ATP6V1E2 and ATP6V1A and ATP6V1B2 and ATP6V1C1) or (ATP6V1D and ATP6V1F and ATP6V1H and ATP6V1B1 and ATP6V1A and ATP6V1E2 and ATP6V1G1 and ATP6V1C1) or (ATP6V1D and ATP6V1F and ATP6V1H and ATP6V1G3 and ATP6V1E1 and ATP6V1C1 and ATP6V1A and ATP6V1B2) or (ATP6V1D and ATP6V1F and ATP6V1E1 and ATP6V1C2 and ATP6V1G2 and ATP6V1A and ATP6V1H and ATP6V1B2) or (ATP6V1D and ATP6V1F and ATP6V1C1 and ATP6V1G2 and ATP6V1B1 and ATP6V1A and ATP6V1E2 and ATP6V1H) or (ATP6V1D and ATP6V1H and ATP6V1F and ATP6V1G3 and ATP6V1C2 and ATP6V1E2 and ATP6V1A and ATP6V1B2) or (ATP6V1D and ATP6V1F and ATP6V1H and ATP6V1E1 and ATP6V1C2 and ATP6V1B1 and ATP6V1A and ATP6V1G3) or (ATP6V1D and ATP6V1H and ATP6V1F and ATP6V1E1 and ATP6V1C2 and ATP6V1B1 and ATP6V1A and ATP6V1G1) or (ATP6V1D and ATP6V1F and ATP6V1C1 and ATP6V1A and ATP6V1E2 and ATP6V1H and ATP6V1G3 and ATP6V1B2) or (ATP6V1D and ATP6V1F and ATP6V1E1 and ATP6V1A and ATP6V1H and ATP6V1G1 and ATP6V1C1 and ATP6V1B2) or (ATP6V1D and ATP6V1H and ATP6V1F and ATP6V1G2 and ATP6V1E1 and ATP6V1B1 and ATP6V1A and ATP6V1C1) or (ATP6V1D and ATP6V1F and ATP6V1G2 and ATP6V1H and ATP6V1E1 and ATP6V1C2 and ATP6V1B1 and ATP6V1A) or (ATP6V1D and ATP6V1F and ATP6V1C1 and ATP6V1A and ATP6V1E2 and ATP6V1H and ATP6V1G1 and ATP6V1B2) or (ATP6V1D and ATP6V1F and ATP6V1B1 and ATP6V1A and ATP6V1E2 and ATP6V1H and ATP6V1G1 and ATP6V1C1) or (ATP6V1D and ATP6V1F and ATP6V1G2 and ATP6V1E2 and ATP6V1H and ATP6V1C1 and ATP6V1A and ATP6V1B2) or (ATP6V1D and ATP6V1H and ATP6V1F and ATP6V1E1 and ATP6V1C2 and ATP6V1G2 and ATP6V1B1 and ATP6V1A) or (ATP6V1D and ATP6V1H and ATP6V1F and ATP6V1E2 and ATP6V1G3 and ATP6V1C1 and ATP6V1A and ATP6V1B2) or (ATP6V1D and ATP6V1F and ATP6V1E1 and ATP6V1B1 and ATP6V1A and ATP6V1H and ATP6V1G3 and ATP6V1C1) or (ATP6V1D and ATP6V1H and ATP6V1F and ATP6V1C1 and ATP6V1A and ATP6V1E2 and ATP6V1G1 and ATP6V1B2) or (ATP6V1D and ATP6V1F and ATP6V1G2 and ATP6V1E1 and ATP6V1C1 and ATP6V1A and ATP6V1H and ATP6V1B2) or (ATP6V1D and ATP6V1F and ATP6V1G1 and ATP6V1H and ATP6V1E1 and ATP6V1C1 and ATP6V1A and ATP6V1B2) or (ATP6V1D and ATP6V1H and ATP6V1F and ATP6V1E1 and ATP6V1C1 and ATP6V1G2 and ATP6V1B1 and ATP6V1A) or (ATP6V1D and ATP6V1F and ATP6V1G3 and ATP6V1B1 and ATP6V1A and ATP6V1E2 and ATP6V1H and ATP6V1C1) or (ATP6V1D and ATP6V1F and ATP6V1G3 and ATP6V1E1 and ATP6V1C2 and ATP6V1A and ATP6V1H and ATP6V1B2) or (ATP6V1D and ATP6V1F and ATP6V1G2 and ATP6V1A and ATP6V1E2 and ATP6V1H and ATP6V1C1 and ATP6V1B2) or (ATP6V1D and ATP6V1F and ATP6V1G2 and ATP6V1C2 and ATP6V1E2 and ATP6V1H and ATP6V1A and ATP6V1B2) or (ATP6V1D and ATP6V1F and ATP6V1H and ATP6V1C1 and ATP6V1B1 and ATP6V1A and ATP6V1E2 and ATP6V1G1) or (ATP6V1D and ATP6V1H and ATP6V1F and ATP6V1E1 and ATP6V1C2 and ATP6V1A and ATP6V1G3 and ATP6V1B2) or (ATP6V1D and ATP6V1H and ATP6V1F and ATP6V1C2 and ATP6V1G2 and ATP6V1B1 and ATP6V1E2 and ATP6V1A) or (ATP6V1D and ATP6V1F and ATP6V1G2 and ATP6V1E1 and ATP6V1A and ATP6V1H and ATP6V1B2 and ATP6V1C1) or (ATP6V1D and ATP6V1F and ATP6V1G2 and ATP6V1C2 and ATP6V1B1 and ATP6V1A and ATP6V1E2 and ATP6V1H) or (ATP6V1D and ATP6V1F and ATP6V1H and ATP6V1E1 and ATP6V1C2 and ATP6V1A and ATP6V1G1 and ATP6V1B2) or (ATP6V1D and ATP6V1F and ATP6V1C2 and ATP6V1G2 and ATP6V1B1 and ATP6V1A and ATP6V1E2 and ATP6V1H) or (ATP6V1D and ATP6V1H and ATP6V1F and ATP6V1C2 and ATP6V1G2 and ATP6V1E2 and ATP6V1A and ATP6V1B2) or (ATP6V1D and ATP6V1F and ATP6V1B1 and ATP6V1E2 and ATP6V1G3 and ATP6V1H and ATP6V1C1 and ATP6V1A) or (ATP6V1D and ATP6V1F and ATP6V1H and ATP6V1E1 and ATP6V1C2 and ATP6V1G2 and ATP6V1A and ATP6V1B2) or (ATP6V1D and ATP6V1F and ATP6V1G2 and ATP6V1E1 and ATP6V1C2 and ATP6V1B1 and ATP6V1A and ATP6V1H) or (ATP6V1D and ATP6V1H and ATP6V1F and ATP6V1E1 and ATP6V1C1 and ATP6V1G2 and ATP6V1A and ATP6V1B2) or (ATP6V1D and ATP6V1F and ATP6V1H and ATP6V1A and ATP6V1E2 and ATP6V1G1 and ATP6V1C1 and ATP6V1B2) or (ATP6V1D and ATP6V1F and ATP6V1G2 and ATP6V1E2 and ATP6V1H and ATP6V1C1 and ATP6V1A and ATP6V1B2) or (ATP6V1D and ATP6V1F and ATP6V1G2 and ATP6V1B1 and ATP6V1E2 and ATP6V1H and ATP6V1A and ATP6V1C1) or (ATP6V1D and ATP6V1F and ATP6V1G2 and ATP6V1B1 and ATP6V1E2 and ATP6V1H and ATP6V1C1 and ATP6V1A) or (ATP6V1D and ATP6V1F and ATP6V1C1 and ATP6V1B1 and ATP6V1A and ATP6V1E2 and ATP6V1H and ATP6V1G3) or (ATP6V1D and ATP6V1F and ATP6V1G2 and ATP6V1E1 and ATP6V1C2 and ATP6V1A and ATP6V1H and ATP6V1B2) or (ATP6V1D and ATP6V1F and ATP6V1H and ATP6V1C1 and ATP6V1A and ATP6V1E2 and ATP6V1G1 and ATP6V1B2) or (ATP6V1D and ATP6V1F and ATP6V1G3 and ATP6V1C2 and ATP6V1E2 and ATP6V1H and ATP6V1A and ATP6V1B2) or (ATP6V1D and ATP6V1F and ATP6V1C1 and ATP6V1B1 and ATP6V1A and ATP6V1E2 and ATP6V1H and ATP6V1G1) or (ATP6V1D and ATP6V1F and ATP6V1E1 and ATP6V1C1 and ATP6V1B1 and ATP6V1A and ATP6V1H and ATP6V1G1) or (ATP6V1D and ATP6V1H and ATP6V1F and ATP6V1G2 and ATP6V1E1 and ATP6V1C2 and ATP6V1B1 and ATP6V1A) or (ATP6V1D and ATP6V1F and ATP6V1C2 and ATP6V1B1 and ATP6V1A and ATP6V1E2 and ATP6V1H and ATP6V1G1) or (ATP6V1D and ATP6V1F and ATP6V1G3 and ATP6V1E1 and ATP6V1C2 and ATP6V1B1 and ATP6V1A and ATP6V1H) or (ATP6V1D and ATP6V1F and ATP6V1G2 and ATP6V1B1 and ATP6V1E1 and ATP6V1A and ATP6V1H and ATP6V1C1) or (ATP6V1D and ATP6V1H and ATP6V1F and ATP6V1E1 and ATP6V1G2 and ATP6V1A and ATP6V1C1 and ATP6V1B2) or (ATP6V1D and ATP6V1H and ATP6V1F and ATP6V1B1 and ATP6V1E2 and ATP6V1G3 and ATP6V1A and ATP6V1C1) or (ATP6V1D and ATP6V1F and ATP6V1G2 and ATP6V1A and ATP6V1E2 and ATP6V1H and ATP6V1C1 and ATP6V1B2) or (ATP6V1D and ATP6V1H and ATP6V1F and ATP6V1C2 and ATP6V1B1 and ATP6V1E2 and ATP6V1G3 and ATP6V1A) or (ATP6V1D and ATP6V1H and ATP6V1F and ATP6V1G3 and ATP6V1B1 and ATP6V1E2 and ATP6V1A and ATP6V1C1) or (ATP6V1D and ATP6V1F and ATP6V1A and ATP6V1E2 and ATP6V1H and ATP6V1G3 and ATP6V1C1 and ATP6V1B2) or (ATP6V1D and ATP6V1F and ATP6V1G2 and ATP6V1C1 and ATP6V1B1 and ATP6V1A and ATP6V1E2 and ATP6V1H) or (ATP6V1D and ATP6V1H and ATP6V1F and ATP6V1E1 and ATP6V1C2 and ATP6V1B1 and ATP6V1A and ATP6V1G3) or (ATP6V1D and ATP6V1H and ATP6V1F and ATP6V1E1 and ATP6V1B1 and ATP6V1A and ATP6V1G1 and ATP6V1C1) or (ATP6V1D and ATP6V1H and ATP6V1F and ATP6V1E1 and ATP6V1A and ATP6V1G3 and ATP6V1C1 and ATP6V1B2) or (ATP6V1D and ATP6V1F and ATP6V1H and ATP6V1E1 and ATP6V1C2 and ATP6V1B1 and ATP6V1A and ATP6V1G1) or (ATP6V1D and ATP6V1F and ATP6V1B1 and ATP6V1A and ATP6V1E2 and ATP6V1H and ATP6V1G3 and ATP6V1C1) or (ATP6V1D and ATP6V1F and ATP6V1C2 and ATP6V1B1 and ATP6V1A and ATP6V1E2 and ATP6V1H and ATP6V1G3) or (ATP6V1D and ATP6V1H and ATP6V1F and ATP6V1G3 and ATP6V1E1 and ATP6V1C1 and ATP6V1B1 and ATP6V1A) or (ATP6V1D and ATP6V1F and ATP6V1G2 and ATP6V1B1 and ATP6V1E1 and ATP6V1C1 and ATP6V1A and ATP6V1H) or (ATP6V1D and ATP6V1H and ATP6V1F and ATP6V1G2 and ATP6V1E1 and ATP6V1C2 and ATP6V1A and ATP6V1B2) or (ATP6V1D and ATP6V1F and ATP6V1B1 and ATP6V1G3 and ATP6V1H and ATP6V1E1 and ATP6V1C1 and ATP6V1A))

675. "Chondroitin Sulfate E Transport, Extracellular to Lysosome" (Bcells_CSPG_Etly)
   "Chondroitin Sulfate E (GalNac4,6Dis-Glca) Proteoglycan" [extracellular space] → "Chondroitin Sulfate E (GalNac4,6Dis-Glca) Proteoglycan" [compartment l]
   MetaNetX MNXR96934

676. "Formaldehyde Transport via Diffusion, Lysosomal" (Bcells_FALDtly)
   Formaldehyde [compartment l] ⇌ Formaldehyde [cytosol]
   MetaNetX MNXR99238

677. Galactose Efflux from Lysosome (Bcells_GALtly)
   D-Galactose [compartment l] → D-Galactose [cytosol]
   MetaNetX MNXR100025

678. Glucose Efflux from Lysosome (Bcells_GLCtly)
   D-Glucose [compartment l] → D-Glucose [cytosol]
   MetaNetX MNXR100188

679. Hydrogen Peroxide Lysosomal Transport via Diffusion (Bcells_H2O2tly)
   Hydrogen peroxide [cytosol] ⇌ Hydrogen peroxide [compartment l]
   MetaNetX MNXR98640

680. "H2O Transport, Lysosomal" (Bcells_H2Otly)
   H2O [cytosol] ⇌ H2O [compartment l]
   MetaNetX MNXR98641

681. "Hyaluronan Transport, Extracellular to Lysosome" (Bcells_HAtly), EC 3.2.1.35
   Hyaluronic acid [extracellular space] → Hyaluronic acid [compartment l]
   MetaNetX MNXR100564

682. "Keratan Sulfate Ii (Core 4) Transport, Extracellular to Lysosome" (Bcells_KSII_CORE4tly)
   Keratan Sulfate Ii (Core 4-Linked) [extracellular space] → Keratan Sulfate Ii (Core 4-Linked) [compartment l]
   MetaNetX MNXR100944

683. "Methanol Transporter, Lysosomal" (Bcells_MEOHtly)
   Methanol [cytosol] ⇌ Methanol [compartment l]
   MetaNetX MNXR101464

684. Fatty Acid Intracellular Transport (Bcells_Rtotaltl)
   R Total [cytosol] ⇌ R Total [compartment l]
   MetaNetX MNXR104110

685. "Sulfate Transport, Lysosomal" (Bcells_SO4tl)
   Sulfate [compartment l] ⇌ Sulfate [cytosol]
   MetaNetX MNXR104469

686. Sphingosine Intracellular Transport (Bcells_SPHINGStl)
   Sphingosine [cytosol] ⇌ Sphingosine [compartment l]
   MetaNetX MNXR104484

687. UDPacgal Intracellular Transport (Bcells_UDPACGALtl)
   Uridine diphosphate-N-acetylgalactosamine [cytosol] ⇌ Uridine diphosphate-N-acetylgalactosamine [compartment l]
   MetaNetX MNXR105046

688. UDP Intracellular Transport (Bcells_UDPtl)
   Uridine 5'-diphosphate [cytosol] ⇌ Uridine 5'-diphosphate [compartment l]
   MetaNetX MNXR105076

689. Xylose Efflux from Lysosome (Bcells_XYLtly)
   D-Xylose [compartment l] → D-Xylose [cytosol]
   MetaNetX MNXR105270

690. "Trihexosyl Ceramide Transport, Lysosomal" (Bcells_THCRMtl)
   Trihexosylceramide (d18:1/12:0) [cytosol] → Trihexosylceramide (d18:1/12:0) [compartment l]

691. HMR_7198 (Bcells_HMR_7198), EC 2.4.1.186
   Protein-Linked Serine Residue (Glycosaminoglycan Attachment Site) [compartment l] ⇌ Protein-Linked Serine Residue (Glycosaminoglycan Attachment Site) [endoplasmic reticulum]

692. N-Acetyl-Galactosamine Lysosomal Efflux (CD4Tcells_ACGALtly)
   N-Acetylgalactosamine [compartment l] → N-Acetylgalactosamine [cytosol]
   MetaNetX MNXR95244

693. N-Acetyl-Glucosamine Lysosomal Efflux (CD4Tcells_ACGAMtly)
   N-Acetyl-D-glucosamine [compartment l] → N-Acetyl-D-glucosamine [cytosol]
   MetaNetX MNXR95252

694. N-Acetylneuraminate Transport into Lysososme (CD4Tcells_ACNAMlt)
   Hydrogen Ion [cytosol] + N-Acetylneuraminic acid [cytosol] ⇌ Hydrogen Ion [compartment l] + N-Acetylneuraminic acid [compartment l]
   Genes: SLC17A5
   MetaNetX MNXR95291

695. Transport of Glucuronate into Lysososme (CD4Tcells_GLCURtly)
   Hydrogen Ion [cytosol] + D-Glucuronic acid [cytosol] ⇌ Hydrogen Ion [compartment l] + D-Glucuronic acid [compartment l]
   Genes: SLC17A5
   MetaNetX MNXR100234

696. "Transport of Iduronate, Lysososmal" (CD4Tcells_IDOURtly)
   Hydrogen Ion [cytosol] + Iduronic acid [cytosol] ⇌ Hydrogen Ion [compartment l] + Iduronic acid [compartment l]
   Genes: SLC17A5
   MetaNetX MNXR100806